One subsystem of I48 (AGStecher/OMM12-Resource), a genome-scale metabolic model of Bacteroides caecimuris: 8 reactions and 4 genes.

1. pyruvate:thiamin diphosphate acetaldehydetransferase (decarboxylating), EC 2.2.1.6, 4.1.3.18
   Pyruvate + H+ + TPP → CO2 + 2-Hydroxyethyl-ThPP  (cytosol)
   Genes: QQR16636_1

2. pyruvate:NAD+ 2-oxidoreductase (CoA-acetylating), EC 1.8.1.4, 1.6.4.3
   Pyruvate + NAD + CoA → CO2 + NADH + Acetyl-CoA  (cytosol)
   Genes: QQR15812_1

3. glycine synthase, EC 1.4.4.2
   NAD + Glycine + Tetrahydrofolate → CO2 + NADH + NH3 + 5-10-Methylenetetrahydrofolate  (cytosol)
   Genes: QQR17736_1 or QQR15812_1 or QQR18243_1

4. Dihydrolipoamide:NAD+ oxidoreductase, EC 1.8.1.4, 1.6.4.3
   NAD + Dihydrolipoamide ⇌ H+ + NADH + Lipoamide  (cytosol)
   Genes: QQR15812_1

5. 2-oxoadipate dehydrogenase complex, EC 1.8.1.4, 1.6.4.3
   H+ + NAD + CoA + 2-Oxoadipate → CO2 + NADH + Glutaryl-CoA  (cytosol)
   Genes: QQR15812_1

6. dihydrolipoylprotein:NAD+ oxidoreductase, EC 1.8.1.4, 1.6.4.3
   NAD + Dihydrolipolprotein ⇌ H+ + NADH + Lipoylprotein  (cytosol)
   Genes: QQR15812_1

7. 2-Oxoglutarate dehydrogenase complex, EC 1.8.1.4, 1.6.4.3
   NAD + 2-Oxoglutarate + CoA → CO2 + NADH + Succinyl-CoA  (cytosol)
   Genes: QQR15812_1

8. enzyme N6-(dihydrolipoyl)lysine:NAD+ oxidoreductase, EC 1.8.1.4, 1.6.4.3
   NAD + Dihydrolipoamide-E ⇌ H+ + NADH + Enzyme N6-(lipoyl)lysine  (cytosol)
   Genes: QQR15812_1

Genes: QQR16636_1, QQR15812_1, QQR17736_1, QQR18243_1

Subsystem: pyruvate decarboxylation to acetyl CoA